Purine metabolism in an organism or community that the file does not name
Subsystem of unknown_taxon_SEED_model (freiburgermsu/CommScores), a genome-scale metabolic model of an organism or community that the file does not name. It holds 81 reactions and 118 genes.
The model file names no subsystems; reactions are grouped by the subsystem or pathway that their identifiers have in BiGG, VMH, KEGG or MetaCyc, so a group may be only a fragment of its pathway.

reaction | equation | compartment | EC | gene rule | PMID
XTP pyrophosphohydrolase | H2O + XTP -> PPi + 2 H+ + XMP | cytosol | 3.6.1.-, 3.6.1.19, 3.6.1.66 | LA_S10_assembly.RAST.CDS.2622 | -
Xanthosine-5'-phosphate:L-glutamine amido-ligase (AMP-forming) | H2O + ATP + L-Glutamine + XMP -> PPi + AMP + L-Glutamate + 3 H+ + GMP | cytosol | 6.3.5.2 | LA_S10_assembly.RAST.CDS.2522 or LA_S10_assembly.RAST.CDS.2522 | -
inosine 5 phosphate NADP plus oxidoreductase aminating | NADPH + 2 H+ + GMP -> NADP + NH3 + IMP | cytosol | 1.6.6.8, 1.7.1.7 | LA_S10_assembly.RAST.CDS.1937 or LA_S10_assembly.RAST.CDS.1937_mRNA | -
IMP:L-aspartate ligase (GDP-forming) | GTP + L-Aspartate + IMP -> Phosphate + GDP + 2 H+ + Adenylosuccinate | cytosol | 6.3.4.4 | LA_S10_assembly.RAST.CDS.2237 or LA_S10_assembly.RAST.CDS.2237_mRNA | -
N6 1 2 dicarboxyethylAMP AMP lyase fumarate forming | Adenylosuccinate <-> AMP + Fumarate | cytosol | 4.3.2.2 | LA_S10_assembly.RAST.CDS.395 or LA_S10_assembly.RAST.CDS.395 | -
1 5 Phosphoribosyl 5 amino 4 N succinocarboxamide imidazole AMP lyase | SAICAR <-> H+ + Fumarate + AICAR | cytosol | 4.3.2.2 | LA_S10_assembly.RAST.CDS.395 | -
1 5 Phosphoribosyl 5 amino 4 imidazolecarboxamide pyrophosphate phosphoribosyltransferase | PPi + H+ + AICAR <-> PRPP + 5-Amino-4-imidazolecarboxyamide | cytosol | 2.4.2.7 | LA_S10_assembly.RAST.CDS.1034 or LA_S10_assembly.RAST.CDS.1034_mRNA | -
IMP diphosphate phospho D ribosyltransferase | PRPP + HYXN -> PPi + H+ + IMP | cytosol | 2.4.2.8 | LA_S10_assembly.RAST.CDS.1913 or LA_S10_assembly.RAST.CDS.1913_mRNA | -
Inosine 5'-monophosphate phosphohydrolase | H2O + IMP -> Phosphate + Inosine | cytosol | 3.1.3.5, 3.1.3.99 | LA_S10_assembly.RAST.CDS.1024 or LA_S10_assembly.RAST.CDS.2775 or (LA_S10_assembly.RAST.CDS.2514 or LA_S10_assembly.RAST.CDS.2514_mRNA or LA_S10_assembly.RAST.CDS.2775 or LA_S10_assembly.RAST.CDS.3896) | -
inosine phosphate alpha D ribosyltransferase | Phosphate + Inosine <-> HYXN + Ribose 1-phosphate | cytosol | 2.4.2.1, 2.4.2.15 | (LA_S10_assembly.RAST.CDS.2044 or LA_S10_assembly.RAST.CDS.2044_mRNA) or (LA_S10_assembly.RAST.CDS.2455 or LA_S10_assembly.RAST.CDS.2455_mRNA) | -
Deoxyinosine:orthophosphate ribosyltransferase | Phosphate + Deoxyinosine <-> HYXN + deoxyribose-1-phosphate | cytosol | 2.4.2.1, 2.4.2.4 | (LA_S10_assembly.RAST.CDS.2044 or LA_S10_assembly.RAST.CDS.2044_mRNA) or (LA_S10_assembly.RAST.CDS.2455 or LA_S10_assembly.RAST.CDS.2455_mRNA) | -
Deoxyadenosine:orthophosphate ribosyltransferase | Phosphate + Deoxyadenosine <-> Adenine + deoxyribose-1-phosphate | cytosol | 2.4.2.1 | (LA_S10_assembly.RAST.CDS.2044 or LA_S10_assembly.RAST.CDS.2044_mRNA) or (LA_S10_assembly.RAST.CDS.2455 or LA_S10_assembly.RAST.CDS.2455_mRNA) | -
AMP phosphoribohydrolase | H2O + AMP <-> ribose-5-phosphate + Adenine | cytosol | 3.2.2.4 | LA_S10_assembly.RAST.CDS.1359 or LA_S10_assembly.RAST.CDS.1359_mRNA | -
AMP diphosphate phospho D ribosyltransferase | PRPP + Adenine -> PPi + AMP + H+ | cytosol | 2.4.2.7, 2.4.2.8 | LA_S10_assembly.RAST.CDS.1034 or LA_S10_assembly.RAST.CDS.1034_mRNA | -
Adenosine phosphate alpha D ribosyltransferase | Phosphate + Adenosine <-> Adenine + Ribose 1-phosphate | cytosol | 2.4.2.1 | (LA_S10_assembly.RAST.CDS.2044 or LA_S10_assembly.RAST.CDS.2044_mRNA) or (LA_S10_assembly.RAST.CDS.2455 or LA_S10_assembly.RAST.CDS.2455_mRNA) | -
guanosine phosphate alpha D ribosyltransferase | Phosphate + Guanosine <-> Guanine + Ribose 1-phosphate | cytosol | 2.4.2.1, 2.4.2.15 | (LA_S10_assembly.RAST.CDS.2044 or LA_S10_assembly.RAST.CDS.2044_mRNA) or (LA_S10_assembly.RAST.CDS.2455 or LA_S10_assembly.RAST.CDS.2455_mRNA) | -
GMP diphosphate 5 phospho alpha D ribosyltransferase | PRPP + Guanine -> PPi + H+ + GMP | cytosol | 2.4.2.22, 2.4.2.7, 2.4.2.8 | (LA_S10_assembly.RAST.CDS.1913 or LA_S10_assembly.RAST.CDS.1913_mRNA) or (LA_S10_assembly.RAST.CDS.1192 or LA_S10_assembly.RAST.CDS.1192_mRNA) | -
Guanosine 5'-monophosphate phosphohydrolase | H2O + GMP -> Phosphate + Guanosine | cytosol | 3.1.3.5 | LA_S10_assembly.RAST.CDS.1024 or LA_S10_assembly.RAST.CDS.2775 or (LA_S10_assembly.RAST.CDS.2514 or LA_S10_assembly.RAST.CDS.2514_mRNA or LA_S10_assembly.RAST.CDS.2775 or LA_S10_assembly.RAST.CDS.3896) | -
ATP guanosine 5 phosphotransferase | ATP + Guanosine -> ADP + H+ + GMP | cytosol | 2.7.1.73 | LA_S10_assembly.RAST.CDS.1027 or LA_S10_assembly.RAST.CDS.1027_mRNA | -
ATP GMP phosphotransferase | ATP + H+ + GMP <-> ADP + GDP | cytosol | 2.7.4.8 | LA_S10_assembly.RAST.CDS.3338 or LA_S10_assembly.RAST.CDS.3338_mRNA | -
Deoxyguanosine:orthophosphate ribosyltransferase | Phosphate + Deoxyguanosine <-> Guanine + deoxyribose-1-phosphate | cytosol | 2.4.2.1, 2.4.2.4 | (LA_S10_assembly.RAST.CDS.2044 or LA_S10_assembly.RAST.CDS.2044_mRNA) or (LA_S10_assembly.RAST.CDS.2455 or LA_S10_assembly.RAST.CDS.2455_mRNA) | -
Xanthosine:orthophosphate ribosyltransferase | Phosphate + Xanthosine <-> XAN + Ribose 1-phosphate | cytosol | 2.4.2.-, 2.4.2.1 | (LA_S10_assembly.RAST.CDS.2044 or LA_S10_assembly.RAST.CDS.2044_mRNA) or (LA_S10_assembly.RAST.CDS.2455 or LA_S10_assembly.RAST.CDS.2455_mRNA) | -
XMP:pyrophosphate phosphoribosyltransferase | PRPP + XAN -> PPi + H+ + XMP | cytosol | 2.4.2.22, 2.4.2.8 | LA_S10_assembly.RAST.CDS.1192 or LA_S10_assembly.RAST.CDS.1192_mRNA | -
Xanthosine 5'-phosphate phosphohydrolase | H2O + XMP -> Phosphate + Xanthosine | cytosol | 3.1.3.5 | LA_S10_assembly.RAST.CDS.1024 or LA_S10_assembly.RAST.CDS.2775 or (LA_S10_assembly.RAST.CDS.2514 or LA_S10_assembly.RAST.CDS.2514_mRNA or LA_S10_assembly.RAST.CDS.2775 or LA_S10_assembly.RAST.CDS.3896) | -
IMP:NAD+ oxidoreductase | H2O + NAD + IMP <-> NADH + H+ + XMP | cytosol | 1.1.1.205 | LA_S10_assembly.RAST.CDS.2523 | -
ATP:inosine 5'-phosphotransferase | ATP + Inosine -> ADP + H+ + IMP | cytosol | 2.7.1.73 | LA_S10_assembly.RAST.CDS.1027 or LA_S10_assembly.RAST.CDS.1027_mRNA | -
IMP 1,2-hydrolase (decyclizing) | H2O + IMP <-> FAICAR | cytosol | 2.1.2.3, 3.5.4.10 | LA_S10_assembly.RAST.CDS.4027 | -
10 Formyltetrahydrofolate 5 phosphoribosyl 5 amino 4 imidazolecarboxamide formyltransferase | 10-Formyltetrahydrofolate + AICAR <-> Tetrahydrofolate + FAICAR | cytosol | 2.1.2.3 | LA_S10_assembly.RAST.CDS.4027 | -
10 Formyltetrahydrofolate 5 phosphoribosylglycinamide formyltransferase | 10-Formyltetrahydrofolate + GAR <-> H+ + Tetrahydrofolate + N-Formyl-GAR | cytosol | 2.1.2.2 | LA_S10_assembly.RAST.CDS.2512 or LA_S10_assembly.RAST.CDS.2512_mRNA | -
5 Phosphoribosylformylglycinamide L glutamine amido ligase ADP forming | H2O + ATP + L-Glutamine + N-Formyl-GAR -> ADP + Phosphate + L-Glutamate + H+ + 5'-Phosphoribosylformylglycinamidine | cytosol | 6.3.5.3 | LA_S10_assembly.RAST.CDS.2566 and LA_S10_assembly.RAST.CDS.2566 | -
2 Formamido N1 5 phosphoribosylacetamidine cyclo ligase ADP forming | ATP + 5'-Phosphoribosylformylglycinamidine -> ADP + Phosphate + H+ + AIR | cytosol | 6.3.3.1 | LA_S10_assembly.RAST.CDS.2511 or LA_S10_assembly.RAST.CDS.2511_mRNA | -
5 amino 1 5 phospho D ribosylimidazole carbon dioxide ligase ADP forming | ATP + H2CO3 + AIR -> ADP + Phosphate + H+ + 5-phosphoribosyl-5-carboxyaminoimidazole | cytosol | 6.3.4.18 | LA_S10_assembly.RAST.CDS.1007 or LA_S10_assembly.RAST.CDS.1007_mRNA | -
5-carboxyamino-1-(5-phospho-D-ribosyl)imidazole carboxymutase | 5-phosphoribosyl-5-carboxyaminoimidazole <-> 5'-Phosphoribosyl-4-carboxy-5-aminoimidazole | cytosol | 5.4.99.18 | LA_S10_assembly.RAST.CDS.1006 or LA_S10_assembly.RAST.CDS.1006_mRNA | -
1 5 Phosphoribosyl 5 amino 4 carboxyimidazole L aspartate ligase ADP forming | ATP + L-Aspartate + 5'-Phosphoribosyl-4-carboxy-5-aminoimidazole -> ADP + Phosphate + H+ + SAICAR | cytosol | 6.3.2.6 | LA_S10_assembly.RAST.CDS.2493 or LA_S10_assembly.RAST.CDS.2493_mRNA | -
5 phosphoribosylamine diphosphate phospho alpha D ribosyltransferase glutamate amidating | H2O + L-Glutamine + PRPP -> PPi + L-Glutamate + H+ + 5-Phosphoribosylamine | cytosol | 2.4.2.14 | LA_S10_assembly.RAST.CDS.2404 or LA_S10_assembly.RAST.CDS.2404_mRNA | -
5-Phospho-D-ribosylamine:glycine ligase (ADP-forming) | ATP + Glycine + 5-Phosphoribosylamine -> ADP + Phosphate + H+ + GAR | cytosol | 6.3.4.13 | LA_S10_assembly.RAST.CDS.4028 or LA_S10_assembly.RAST.CDS.4028_mRNA | -
ATP:AMP phosphotransferase | ATP + AMP + H+ <-> 2 ADP | cytosol | 2.7.4.3 | LA_S10_assembly.RAST.CDS.1029 or LA_S10_assembly.RAST.CDS.1029_mRNA | -
2 Deoxyguanosine 5 triphosphate oxydized thioredoxin 2 oxidoreductase | GTP + trdrd -> H2O + dGTP + trdox | cytosol | 1.17.4.2 | LA_S10_assembly.RAST.CDS.2160 or LA_S10_assembly.RAST.CDS.2160_mRNA | -
dGTP pyruvate 2 O phosphotransferase | Pyruvate + dGTP <-> Phosphoenolpyruvate + H+ + dGDP | cytosol | 2.7.1.40 | LA_S10_assembly.RAST.CDS.1509 or LA_S10_assembly.RAST.CDS.1509_mRNA or LA_S10_assembly.RAST.CDS.271 or LA_S10_assembly.RAST.CDS.271_mRNA | -
dATP pyruvate 2 O phosphotransferase | Pyruvate + dATP <-> Phosphoenolpyruvate + H+ + dADP | cytosol | 2.7.1.40 | LA_S10_assembly.RAST.CDS.1509 or LA_S10_assembly.RAST.CDS.1509_mRNA or LA_S10_assembly.RAST.CDS.271 or LA_S10_assembly.RAST.CDS.271_mRNA | -
ATP dAMP phosphotransferase | ATP + H+ + dAMP <-> ADP + dADP | cytosol | 2.7.4.11, 2.7.4.3 | LA_S10_assembly.RAST.CDS.1029 or LA_S10_assembly.RAST.CDS.1029_mRNA | -
ATP dADP phosphotransferase | ATP + dADP <-> ADP + dATP | cytosol | 2.7.4.6 | LA_S10_assembly.RAST.CDS.2535 or LA_S10_assembly.RAST.CDS.2535_mRNA | -
ATP:(d)GMP phosphotransferase | ATP + H+ + dGMP <-> ADP + dGDP | cytosol | 2.7.4.12, 2.7.4.8 | LA_S10_assembly.RAST.CDS.3338 or LA_S10_assembly.RAST.CDS.3338_mRNA | -
ATP dGDP phosphotransferase | ATP + dGDP <-> ADP + dGTP | cytosol | 2.7.4.6 | LA_S10_assembly.RAST.CDS.2535 or LA_S10_assembly.RAST.CDS.2535_mRNA | -
dGTP triphosphohydrolase | H2O + dGTP <-> Deoxyguanosine + Triphosphate | cytosol | 3.1.5.1 | LA_S10_assembly.RAST.CDS.1886 or LA_S10_assembly.RAST.CDS.1886_mRNA | -
2 Deoxyguanosine 5 triphosphate diphosphohydrolase | H2O + dGTP -> PPi + 2 H+ + dGMP | cytosol | 3.6.1.-, 3.6.1.19 | LA_S10_assembly.RAST.CDS.2755 or LA_S10_assembly.RAST.CDS.2755_mRNA | -
2'-Deoxyguanosine 5'-monophosphate phosphohydrolase | H2O + dGMP -> Phosphate + Deoxyguanosine | cytosol | 3.1.3.5 | LA_S10_assembly.RAST.CDS.1024 or LA_S10_assembly.RAST.CDS.2775 or (LA_S10_assembly.RAST.CDS.2514 or LA_S10_assembly.RAST.CDS.2514_mRNA or LA_S10_assembly.RAST.CDS.2775 or LA_S10_assembly.RAST.CDS.3896) | -
ATP GDP phosphotransferase | ATP + GDP <-> ADP + GTP | cytosol | 2.7.4.6 | LA_S10_assembly.RAST.CDS.2535 or LA_S10_assembly.RAST.CDS.2535_mRNA | -
Adenosine 5'-monophosphate phosphohydrolase | H2O + AMP -> Phosphate + Adenosine | cytosol | 3.1.3.5 | LA_S10_assembly.RAST.CDS.1024 or LA_S10_assembly.RAST.CDS.2775 or (LA_S10_assembly.RAST.CDS.3524 or LA_S10_assembly.RAST.CDS.3524_mRNA) or LA_S10_assembly.RAST.CDS.838 | -
Adenosine aminohydrolase | H2O + H+ + Adenosine -> NH3 + Inosine | cytosol | 3.5.4.4 | LA_S10_assembly.RAST.CDS.210 or LA_S10_assembly.RAST.CDS.210_mRNA | -
P1 P4 bis5 adenosyl tetraphosphate nucleotidebisphosphohydrolase | H2O + AppppA -> 2 ADP | cytosol | 3.6.1.41 | LA_S10_assembly.RAST.CDS.1988 or LA_S10_assembly.RAST.CDS.1988_mRNA | -
GDP phosphohydrolase | H2O + GDP -> Phosphate + 2 H+ + GMP | cytosol | 3.6.1.42, 3.6.1.5, 3.6.1.6 | LA_S10_assembly.RAST.CDS.3307 or LA_S10_assembly.RAST.CDS.3307_mRNA | -
ADPribose ribophosphohydrolase | H2O + ADPribose -> AMP + 2 H+ + ribose-5-phosphate | cytosol | 3.6.1.-, 3.6.1.13, 3.6.1.21 | LA_S10_assembly.RAST.CDS.3145 or LA_S10_assembly.RAST.CDS.3145_mRNA | -
2 Deoxyadenosine 5 diphosphate oxidized thioredoxin 2 oxidoreductase | ADP + trdrd -> H2O + dADP + trdox | cytosol | 1.17.4.1 | (LA_S10_assembly.RAST.CDS.2344 or LA_S10_assembly.RAST.CDS.2344_mRNA) or (LA_S10_assembly.RAST.CDS.2343 or LA_S10_assembly.RAST.CDS.2343_mRNA) or (LA_S10_assembly.RAST.CDS.2835 or LA_S10_assembly.RAST.CDS.2835_mRNA) or (LA_S10_assembly.RAST.CDS.2834 or LA_S10_assembly.RAST.CDS.2834_mRNA) or (LA_S10_assembly.RAST.CDS.2833 or LA_S10_assembly.RAST.CDS.2833_mRNA) | -
ATP:sulfate adenylyltransferase | ATP + Sulfate <-> PPi + APS | cytosol | 2.7.7.4 | (LA_S10_assembly.RAST.CDS.2768 or LA_S10_assembly.RAST.CDS.2768_mRNA) and (LA_S10_assembly.RAST.CDS.2767 or LA_S10_assembly.RAST.CDS.2767_mRNA) | -
ATP:adenylylsulfate 3'-phosphotransferase | ATP + APS -> ADP + 3-phosphoadenylylsulfate + H+ | cytosol | 2.7.1.25 | (LA_S10_assembly.RAST.CDS.2768 or LA_S10_assembly.RAST.CDS.2768_mRNA) or (LA_S10_assembly.RAST.CDS.2769 or LA_S10_assembly.RAST.CDS.2769_mRNA) | -
GTP pyruvate 2 O phosphotransferase | Pyruvate + GTP -> GDP + Phosphoenolpyruvate + H+ | cytosol | 2.7.1.40 | LA_S10_assembly.RAST.CDS.1509 or LA_S10_assembly.RAST.CDS.1509_mRNA or LA_S10_assembly.RAST.CDS.271 or LA_S10_assembly.RAST.CDS.271_mRNA | -
ATP GTP 3 diphosphotransferase | ATP + GTP -> AMP + 2 H+ + Guanosine 5'-triphosphate,3'-diphosphate | cytosol | 2.7.6.5 | LA_S10_assembly.RAST.CDS.2754 or LA_S10_assembly.RAST.CDS.3340 | -
Guanosine 3'-diphosphate 5'-triphosphate 5'-phosphohydrolase | H2O + Guanosine 5'-triphosphate,3'-diphosphate -> Phosphate + H+ + Guanosine 3',5'-bis(diphosphate) | cytosol | 3.6.1.11, 3.6.1.40 | LA_S10_assembly.RAST.CDS.3896 | -
guanosine 3 5 bisdiphosphate 3 diphosphohydrolase | H2O + Guanosine 3',5'-bis(diphosphate) -> PPi + GDP | cytosol | 3.1.7.2 | LA_S10_assembly.RAST.CDS.3340 | -
ATP diphosphate lyase cyclizing 3 5 cyclic AMP forming | ATP -> PPi + H+ + cAMP | cytosol | 4.6.1.1 | LA_S10_assembly.RAST.CDS.3917 or LA_S10_assembly.RAST.CDS.3917_mRNA | -
Adenosine 3',5'-phosphate 5'-nucleotidohydrolase | H2O + cAMP <-> AMP + H+ | cytosol | 3.1.4.17, 3.1.4.53 | LA_S10_assembly.RAST.CDS.3147 or LA_S10_assembly.RAST.CDS.3147_mRNA | -
Urea amidohydrolase | H2O + 2 H+ + Urea -> CO2 + 2 NH3 | cytosol | 3.5.1.5 | ((LA_S10_assembly.RAST.CDS.3126 or LA_S10_assembly.RAST.CDS.3126_mRNA) and (LA_S10_assembly.RAST.CDS.3127 or LA_S10_assembly.RAST.CDS.3127_mRNA) and (LA_S10_assembly.RAST.CDS.3128 or LA_S10_assembly.RAST.CDS.3128_mRNA)) or (LA_S10_assembly.RAST.CDS.3123 or LA_S10_assembly.RAST.CDS.3123_mRNA) or (LA_S10_assembly.RAST.CDS.3129 or LA_S10_assembly.RAST.CDS.3129_mRNA) or (LA_S10_assembly.RAST.CDS.3124 or LA_S10_assembly.RAST.CDS.3124_mRNA) or (LA_S10_assembly.RAST.CDS.3125 or LA_S10_assembly.RAST.CDS.3125_mRNA) | -
2',3'-Cyclic AMP 3'-nucleotidohydrolase | H2O + 2',3'-Cyclic AMP -> H+ + 3'-AMP | cytosol | 3.1.4.16 | LA_S10_assembly.RAST.CDS.2203 | -
2',3'-Cyclic GMP 3'-nucleotidohydrolase | H2O + 2',3'-Cyclic GMP -> H+ + Gp | cytosol | 3.1.4.16 | LA_S10_assembly.RAST.CDS.2203 | -
GTP phosphohydrolase (vesicle-releasing) | H2O + GTP -> Phosphate + GDP + H+ | cytosol | 3.6.1.15, 3.6.1.5, 3.6.5.1 | LA_S10_assembly.RAST.CDS.3789 or LA_S10_assembly.RAST.CDS.3789_mRNA | -
2'-Deoxyadenosine 5'-monophosphate phosphohydrolase | H2O + dAMP -> Phosphate + Deoxyadenosine | cytosol | 3.1.3.5 | LA_S10_assembly.RAST.CDS.1024 or LA_S10_assembly.RAST.CDS.2775 or (LA_S10_assembly.RAST.CDS.2514 or LA_S10_assembly.RAST.CDS.2514_mRNA or LA_S10_assembly.RAST.CDS.2775 or LA_S10_assembly.RAST.CDS.3896) | -
Deoxyadenosine aminohydrolase | H2O + H+ + Deoxyadenosine -> NH3 + Deoxyinosine | cytosol | 3.5.4.4 | LA_S10_assembly.RAST.CDS.210 or LA_S10_assembly.RAST.CDS.210_mRNA | -
GTP diphosphohydrolase diphosphate forming | H2O + GTP -> PPi + 2 H+ + GMP | cytosol | 3.6.1.19, 3.6.1.8 | LA_S10_assembly.RAST.CDS.2755 or LA_S10_assembly.RAST.CDS.2755_mRNA | -
2 Deoxyguanosine 5 diphosphate oxidized thioredoxin 2 oxidoreductase | GDP + trdrd -> H2O + dGDP + trdox | cytosol | 1.17.4.1 | LA_S10_assembly.RAST.CDS.3898 or ((LA_S10_assembly.RAST.CDS.2344 or LA_S10_assembly.RAST.CDS.2344_mRNA) and (LA_S10_assembly.RAST.CDS.2343 or LA_S10_assembly.RAST.CDS.2343_mRNA)) or ((LA_S10_assembly.RAST.CDS.2834 or LA_S10_assembly.RAST.CDS.2834_mRNA) and (LA_S10_assembly.RAST.CDS.2833 or LA_S10_assembly.RAST.CDS.2833_mRNA)) or (LA_S10_assembly.RAST.CDS.2835 or LA_S10_assembly.RAST.CDS.2835_mRNA) | -
ATP:carbamate phosphotransferase | ATP + CO2 + NH3 <-> ADP + 2 H+ + Carbamoylphosphate | cytosol | 2.7.2.2 | LA_S10_assembly.RAST.CDS.2141 or LA_S10_assembly.RAST.CDS.2141_mRNA | -
ATP diphosphohydrolase diphosphate forming | H2O + ATP -> PPi + AMP + 2 H+ | cytosol | 3.6.1.8 | (LA_S10_assembly.RAST.CDS.2755 or LA_S10_assembly.RAST.CDS.2755_mRNA) or (LA_S10_assembly.RAST.CDS.626 or LA_S10_assembly.RAST.CDS.626_mRNA) | -
5-Hydroxyisourate amidohydrolase | H2O + 5-Hydroxyisourate -> H+ + 5-Hydroxy-2-oxo-4-ureido-2,5-dihydro-1H-imidazole-5-carboxylate | cytosol | 3.5.2.17 | LA_S10_assembly.RAST.CDS.3368 or LA_S10_assembly.RAST.CDS.3368_mRNA | -
rxn04457 | 5-Hydroxy-2-oxo-4-ureido-2,5-dihydro-1H-imidazole-5-carboxylate -> CO2 + (R)-Allantoin | cytosol | - | unknown gene | -
ATP dIDP phosphotransferase | ATP + dIDP <-> ADP + dITP | cytosol | 2.7.4.6 | LA_S10_assembly.RAST.CDS.2535 or LA_S10_assembly.RAST.CDS.2535_mRNA | -
2'-Deoxyinosine-5'-triphosphate pyrophosphohydrolase | H2O + dITP -> PPi + 2 H+ + dIMP | cytosol | 3.6.1.-, 3.6.1.19 | LA_S10_assembly.RAST.CDS.2622 | -
2 Deoxyadenosine 5 triphosphate oxydized thioredoxin 2 oxidoreductase | ATP + trdrd -> H2O + dATP + trdox | cytosol | 1.17.4.2 | LA_S10_assembly.RAST.CDS.2160 or LA_S10_assembly.RAST.CDS.2160_mRNA | -
ATP_hydrolysis | ATP + H2O -> ADP + Phosphate + H+ | cytosol | 3.6.1.15, 3.6.1.3, 3.6.1.5 | unknown gene | -
Inosine 5'-triphosphate pyrophosphohydrolase | H2O + ITP -> PPi + 2 H+ + IMP | cytosol | 3.6.1.-, 3.6.1.19, 3.6.1.8 | LA_S10_assembly.RAST.CDS.2622 | -
ATP IDP phosphotransferase | ATP + IDP <-> ADP + ITP | cytosol | 2.7.4.6 | LA_S10_assembly.RAST.CDS.2535 or LA_S10_assembly.RAST.CDS.2535_mRNA | -
ITP phosphohydrolase | H2O + ITP -> Phosphate + H+ + IDP | cytosol | 3.6.1.-, 3.6.1.15, 3.6.1.5 | (LA_S10_assembly.RAST.CDS.2033 or LA_S10_assembly.RAST.CDS.2033_mRNA) or LA_S10_assembly.RAST.CDS.2033 | -